Drug metabolism in Escherichia coli P0304777 2 (part 1 of 2)
Subsystem of AGORA2 Escherichia coli P0304777 2, a genome-scale metabolic model of Escherichia coli P0304777 2, version 2.01. It holds 185 reactions and 4 genes.

1. 1-hydroxy S-ibuprofen beta-glucuronidase (1HIBUP_S_GLCAASE)
   1-hydroxy S-ibuprofen-glucuronide + Water => 1-hydroxy S-ibuprofen + D-glucuronate + proton  (cytosol)
   Genes: 1116164.3.1909_56.peg

2. 1-OH-midazolam-glucuronide beta-glucuronidase (1HMDGLUC_GLCAASE)
   1-OH-midazolam-glucuronide + Water => 1-OH-midazolam + D-glucuronate  (cytosol)
   Genes: 1116164.3.1909_56.peg

3. 2-hydroxy-atorvastatin-acyl-glucuronide beta-glucuronidase (2HATVACIDGLUC_GLCAASE)
   2-hydroxy-atorvastatin-acyl-glucuronide + Water => 2-hydroxy-atorvastatin-acid / ortho-hydroxy-atorvastatin acid + D-glucuronate + proton  (cytosol)
   Genes: 1116164.3.1909_56.peg

4. 2-hydroxy-atorvastatin-lactone-glucuronide beta-glucuronidase (2HATVLACGLUC_GLCAASE)
   2-hydroxy-atorvastatin-lactone-glucuronide + Water => 2-hydroxy-atorvastatin-lactone / ortho-hydroxy-atorvastatin lactone + D-glucuronate  (cytosol)
   Genes: 1116164.3.1909_56.peg

5. 2-hydroxy-S-ibuprofen beta-glucuronidase (2HIBUP_S_GLCAASE)
   2-hydroxy S-ibuprofen-glucuronide + Water => 2-hydroxy-S-ibuprofen + D-glucuronate + proton  (cytosol)
   Genes: 1116164.3.1909_56.peg

6. 2-Hydroxy Carbamazepine Glucuronide beta-glucuronidase (2OH_CBZ_GLC_GLCAASE)
   2-Hydroxy Carbamazepine Glucuronide + Water => 2-Hydroxycarbamazepine + D-glucuronate  (cytosol)
   Genes: 1116164.3.1909_56.peg

7. 2-Hydroxymetronidazole Glucuronide beta-glucuronidase (2OH_MTZ_GLC_GLCAASE)
   2-Hydroxymetronidazole Glucuronide + Water => 2-Hydroxymetronidazole + D-glucuronate  (cytosol)
   Genes: 1116164.3.1909_56.peg

8. 3-hydroxy S-ibuprofen beta-glucuronidase (3HIBUP_S_GLCAASE)
   3-hydroxy S-ibuprofen-glucuronide + Water => 3-hydroxy S-ibuprofen + D-glucuronate + proton  (cytosol)
   Genes: 1116164.3.1909_56.peg

9. 3-Hydroxy Carbamazepine Glucuronide beta-glucuronidase (3OH_CBZ_GLC_GLCAASE)
   3-Hydroxy Carbamazepine Glucuronide + Water => 3-Hydroxycarbamazepine + D-glucuronate  (cytosol)
   Genes: 1116164.3.1909_56.peg

10. 3-Hydroxydesloratadine Glucuronide beta-glucuronidase (3OH_DLOR_GLC_GLCAASE)
   3-Hydroxydesloratadine Glucuronide + Water => 3-Hydroxydesloratadine + D-glucuronate  (cytosol)
   Genes: 1116164.3.1909_56.peg

11. 3-Hydroxy N-Desethylamiodarone Glucuronide (3-Hydroxy_MDEA_Glc) (M15) beta-glucuronidase (3OH_MDEA_GLC_GLCAASE)
   3-Hydroxy N-Desethylamiodarone Glucuronide (3-Hydroxy_MDEA_Glc) (M15) + Water => 3-Hydroxy N-Desethylamiodarone (3-Hydroxy_MDEA) (M8) + D-glucuronate  (cytosol)
   Genes: 1116164.3.1909_56.peg

12. 3-Hydroxymorphinan O-Glucuronide beta-glucuronidase (3OH_MXN_GLC_GLCAASE)
   3-Hydroxymorphinan O-Glucuronide + Water => 3-Hydroxymorphinan + D-glucuronate  (cytosol)
   Genes: 1116164.3.1909_56.peg

13. 4-Dehydroxytempol 1-O-Glucuronide beta-glucuronidase (4DH_TPNO_1GLC_GLCAASE)
   4-Dehydroxytempol 1-O-Glucuronide + Water => 4-Dehydroxytempol + D-glucuronate + proton  (cytosol)
   Genes: 1116164.3.1909_56.peg

14. 4-OH-midazolam-glucuronide beta-glucuronidase (4HMDGLUC_GLCAASE)
   4-OH-midazolam-glucuronide + Water => 4-OH-midazolam + D-glucuronate  (cytosol)
   Genes: 1116164.3.1909_56.peg

15. 4-Hydroxydiclofenac Glucuronide beta-glucuronidase (4OH_DCF_GLC_GLCAASE)
   4-Hydroxydiclofenac Glucuronide + Water => 4-Hydroxydiclofenac + D-glucuronate + proton  (cytosol)
   Genes: 1116164.3.1909_56.peg

16. 4-Hydroxybenzyl Ketoprofen Glucuronide beta-glucuronidase (4OH_KP_GLC_GLCAASE)
   4-Hydroxybenzyl Ketoprofen Glucuronide + Water => 4-Hydroxybenzyl Ketoprofen + D-glucuronate + proton  (cytosol)
   Genes: 1116164.3.1909_56.peg

17. 4-Hydroxy Levamisole Glucuronide beta-glucuronidase (4OH_LEVOLE_GLC_GLCAASE)
   4-Hydroxy Levamisole Glucuronide + Water => 4-Hydroxy Levamisole (M1) + D-glucuronate  (cytosol)
   Genes: 1116164.3.1909_56.peg

18. 4-Hydroxymethamphetamine Glucuronide beta-glucuronidase (4OH_METH_GLC_GLCAASE)
   4-Hydroxymethamphetamine Glucuronide + Water => 4-Hydroxymethamphetamine + D-glucuronate + proton  (cytosol)
   Genes: 1116164.3.1909_56.peg

19. 4-Hydroxypropranolol Glucuronide beta-glucuronidase (4OH_PROPL_GLC_GLCAASE)
   4-Hydroxypropranolol Glucuronide + Water => 4-Hydroxypropanolol + D-glucuronate  (cytosol)
   Genes: 1116164.3.1909_56.peg

20. 4-Hydroxy Triazolam Glucuronide beta-glucuronidase (4OH_TRZ_GLC_GLCAASE)
   4-Hydroxy Triazolam Glucuronide + Water => 4-Hydroxytriazolam + D-glucuronate  (cytosol)
   Genes: 1116164.3.1909_56.peg

21. 4-Hydroxyvoriconazole Glucuronide beta-glucuronidase (4OH_VCZ_GLC_GLCAASE)
   4-Hydroxyvoriconazole Glucuronide + Water => 4-Hydroxyvoriconazole + D-glucuronate + proton  (cytosol)
   Genes: 1116164.3.1909_56.peg

22. Dihydrouracil Dehydrogenase (NADP) (5,6-dihydro-fluorouracil) (56DFURADH)
   5,6-Dihydro-5-fluorouracil + Nicotinamide adenine dinucleotide phosphate <=> 5-Fluorouracil + proton + Nicotinamide adenine dinucleotide phosphate - reduced  (cytosol)
   Genes: 1116164.3.2556_36.peg

23. 5-hydroxy-fluvastatin-glucuronide beta-glucuronidase (5OHFVSGLU_GLCAASE)
   5-hydroxy-fluvastatin-glucuronide + Water => 5-hydroxy-fluvastatin + D-glucuronate  (cytosol)
   Genes: 1116164.3.1909_56.peg

24. 5-Hydroxy-Sulfapyridine-O-Glucuronide beta-glucuronidase (5OH_SULFP_GLC_GLCAASE)
   5-Hydroxy-Sulfapyridine-O-Glucuronide + Water => 5-Hydroxy-Sulfapyridine + D-glucuronate + proton  (cytosol)
   Genes: 1116164.3.1909_56.peg

25. 6-beta-OH-gliclazide-glucuronide beta-glucuronidase (6BHGLZGLC_GLCAASE)
   6-beta-OH-gliclazide-glucuronide + Water => 6-beta-OH-gliclazide + D-glucuronate  (cytosol)
   Genes: 1116164.3.1909_56.peg

26. 6-hydroxy-fluvastatin-glucuronide beta-glucuronidase (6OHFVSGLU_GLCAASE)
   6-hydroxy-fluvastatin-glucuronide + Water => 6-hydroxy-fluvastatin + D-glucuronate  (cytosol)
   Genes: 1116164.3.1909_56.peg

27. 7-beta-OH-gliclazide beta-glucuronidase (7BHGLZ_GLCAASE)
   7-beta-OH-gliclazide-glucuronide + Water => 7-beta-OH-gliclazide + D-glucuronate  (cytosol)
   Genes: 1116164.3.1909_56.peg

28. 7-hydroxy-Efavirenz Glucuronide beta-glucuronidase (7OH_EFV_GLC_GLCAASE)
   7-hydroxy-Efavirenz Glucuronide + Water => 7-hydroxy-Efavirenz + D-glucuronate + proton  (cytosol)
   Genes: 1116164.3.1909_56.peg

29. 8 14-Dihydroxyefavirenz Glucuronide beta-glucuronidase (814DIOH_EFV_GLC_GLCAASE)
   8,14-Dihydroxyefavirenz Glucuronide + Water => 8,14-Dihydroxyefavirenz + D-glucuronate + proton  (cytosol)
   Genes: 1116164.3.1909_56.peg

30. 8-hydroxy-Efavirenz Glucuronide beta-glucuronidase (8OH_EFV_GLC_GLCAASE)
   8-hydroxy-Efavirenz Glucuronide + Water => 8-hydroxy-Efavirenz + D-glucuronate + proton  (cytosol)
   Genes: 1116164.3.1909_56.peg

31. 5-aminosalicylic acid acetylation (AC5ASAc)
   5-Aminosalicylic Acid (Mesalamine) + Acetyl-CoA => N-Acetyl-5-Aminosalicylic Acid + Coenzyme A  (cytosol)
   Genes: 1116164.3.1778_48.peg

32. Acetaminophen glucuronide beta-glucuronidase (ACMPGLU_GLCAASE)
   Acetaminophen glucuronide + Water => acetaminophen/ paracetamol + D-glucuronate  (cytosol)
   Genes: 1116164.3.1909_56.peg

33. Acetaminophen Glucuronide beta-glucuronidase (ACMP_GLC_GLCAASE)
   Acetaminophen Glucuronide + Water => acetaminophen/ paracetamol + D-glucuronate  (cytosol)
   Genes: 1116164.3.1909_56.peg

34. Acetyl 4-Aminobenzoylglycine Glucuronide beta-glucuronidase (AC_AMN_B_GLY_GLC_GLCAASE)
   Acetyl 4-Aminobenzoylglycine Glucuronide + Water => Acetyl 4-Aminobenzoylglycine + D-glucuronate  (cytosol)
   Genes: 1116164.3.1909_56.peg

35. Glycerone Phosphate Phosphohydrolase (Fostamatinib), periplasmatic (ALKP_R788epp)
   O2 [periplasm] + R788 (Fostamatinib) [periplasm] => Carbon dioxide [periplasm] + proton [cytosol] + hydrogenphosphate [cytosol] + R406 [periplasm]

36. 4-Hydroxyalprazolam Glucuronide beta-glucuronidase (ALPZ_4OH_GLC_GLCAASE)
   4-Hydroxyalprazolam Glucuronide + Water => 4-Hydroxyalprazolam + D-glucuronate  (cytosol)
   Genes: 1116164.3.1909_56.peg

37. Alpha-Hydroxyalprazolam Glucuronide beta-glucuronidase (ALPZ_AOH_GLC_GLCAASE)
   Alpha-Hydroxyalprazolam Glucuronide + Water => Alpha-Hydroxyalprazolam + D-glucuronate  (cytosol)
   Genes: 1116164.3.1909_56.peg

38. Desmethylalfentanil Glucuronide (AM14 Glucuronide) beta-glucuronidase (AM14_GLC_GLCAASE)
   Desmethylalfentanil Glucuronide (AM14 Glucuronide) + Water => Desmethylalfentanil (AM14) + D-glucuronate + proton  (cytosol)
   Genes: 1116164.3.1909_56.peg

39. AM1c-glucuronide (cyclosporine) beta-glucuronidase (AM1CGLC_GLCAASE)
   AM1c-glucuronide (cyclosporine) + Water => AM1c (cyclosporine) + D-glucuronate  (cytosol)
   Genes: 1116164.3.1909_56.peg

40. N-(4-Hydroxyphenyl)Propanamide Glucuronide (AM5 Glucuronide) beta-glucuronidase (AM5_GLC_GLCAASE)
   N-(4-Hydroxyphenyl)Propanamide Glucuronide (AM5 Glucuronide) + Water => N-(4-Hydroxyphenyl)Propanamide (AM5) + D-glucuronate + proton  (cytosol)
   Genes: 1116164.3.1909_56.peg

41. Desmethylnoralfentanil Glucuronide (AM6 Glucuronide) beta-glucuronidase (AM6_GLC_GLCAASE)
   Desmethylnoralfentanil Glucuronide (AM6 Glucuronide) + Water => Desmethylnoralfentanil (AM6) + D-glucuronate + proton  (cytosol)
   Genes: 1116164.3.1909_56.peg

42. Carboxylamiodarone Glucuronide (M19) beta-glucuronidase (AMIO_C_GLC_GLCAASE)
   Carboxylamiodarone Glucuronide (M19) + Water => Carboxylamiodarone (M12) + D-glucuronate + proton  (cytosol)
   Genes: 1116164.3.1909_56.peg

43. Amiodarone Glucuronide (M16) beta-glucuronidase (AMIO_GLC_GLCAASE)
   Amiodarone Glucuronide (M16) + Water => Amiodarone + D-glucuronate + proton  (cytosol)
   Genes: 1116164.3.1909_56.peg

44. Amantadine M6 Glucuronide beta-glucuronidase (AMNTD_M6_GLC_GLCAASE)
   Amantadine M6 Glucuronide + Water => Oxidation Product Of M3 M6 + D-glucuronate  (cytosol)
   Genes: 1116164.3.1909_56.peg

45. 4-Aminobenzoylglycine Glucuronide beta-glucuronidase (AMN_B_GLY_GLC_GLCAASE)
   4-Aminobenzoylglycine Glucuronide + Water => 4-Aminobenzoylglycine + D-glucuronate  (cytosol)
   Genes: 1116164.3.1909_56.peg

46. atorvastatin-acyl-glucuronide / G2 beta-glucuronidase (ATVACYLGLUC_GLCAASE)
   atorvastatin-acyl-glucuronide / G2 => atorvastatin-lactone + D-glucuronate  (cytosol)
   Genes: 1116164.3.1909_56.peg

47. atorvastatin-ether-glucuronide -G1 beta-glucuronidase (ATVETHGLUC_GLCAASE)
   atorvastatin-ether-glucuronide -G1 + 2 Water => atorvastatin-acid + 2 D-glucuronate  (cytosol)
   Genes: 1116164.3.1909_56.peg

48. atorvastatin-lactone-ether-glucuronide / G3 beta-glucuronidase (ATVLACGLUC_GLCAASE)
   atorvastatin-lactone-ether-glucuronide / G3 + Water => atorvastatin-lactone + D-glucuronate  (cytosol)
   Genes: 1116164.3.1909_56.peg

49. Bis-(P-Hydroxy-Phenyl)-Pyridyl-2-Methane Glucuronide beta-glucuronidase (BHPM_GLC_GLCAASE)
   Bis-(P-Hydroxy-Phenyl)-Pyridyl-2-Methane Glucuronide + Water => (Bis-(P-Hydroxyphenyl)-Pyridyl-2-Methane + D-glucuronate + proton  (cytosol)
   Genes: 1116164.3.1909_56.peg

50. BILR M10 beta-glucuronidase (BILR_M10_GLCAASE)
   BILR M10 + Water => BILR 355 + D-glucuronate + proton  (cytosol)
   Genes: 1116164.3.1909_56.peg

51. BILR M12 beta-glucuronidase (BILR_M12_GLCAASE)
   BILR M12 + Water => BILR M7 + D-glucuronate + proton  (cytosol)
   Genes: 1116164.3.1909_56.peg

52. BILR M15 beta-glucuronidase (BILR_M15_GLCAASE)
   BILR M15 + Water => BILR M14 + D-glucuronate + proton  (cytosol)
   Genes: 1116164.3.1909_56.peg

53. BILR M16 beta-glucuronidase (BILR_M16_GLCAASE)
   BILR M16 + Water => BILR 355 + D-glucuronate + proton  (cytosol)
   Genes: 1116164.3.1909_56.peg

54. Bosentan Glucuronide beta-glucuronidase (BSN_GLC_GLCAASE)
   Bosentan Glucuronide + Water => Bosentan + D-glucuronate + proton  (cytosol)
   Genes: 1116164.3.1909_56.peg

55. Benzoic Acid Glucuronide beta-glucuronidase (BZ_GLC_GLCAASE)
   Benzoic Acid Glucuronide + Water => benzoate + D-glucuronate + proton  (cytosol)
   Genes: 1116164.3.1909_56.peg

56. Chloramphenicol Microbiota nitroreduction, periplasmatic (CAP_NRepp)
   Chloramphenicol [periplasm] + proton [cytosol] + Nicotinamide adenine dinucleotide phosphate - reduced [cytosol] <=> Water [cytosol] + Nicotinamide adenine dinucleotide phosphate [cytosol] + Nitrosochloramphenicol [periplasm]

57. S-carboxy ibuprofen beta-glucuronidase (CARIBUP_S_GLCAASE)
   S-carboxy ibuprofen glucuronide + Water => S-carboxy ibuprofen + D-glucuronate + proton  (cytosol)
   Genes: 1116164.3.1909_56.peg

58. Carbamazepine Glucuronide beta-glucuronidase (CBZ_GLC_GLCAASE)
   Carbamazepine Glucuronide + Water => Carbamazepine + D-glucuronate  (cytosol)
   Genes: 1116164.3.1909_56.peg

59. Cytochrome Cbb3 oxidase (Ubiquinol), periplasmatic (CCOuqpp)
   4 proton [cytosol] + 0.5 O2 [cytosol] + Ubiquinol-8 [cytosol] => Water [cytosol] + 4 proton [periplasm] + Ubiquinone-8 [cytosol]

60. CD6168 Glucuronide beta-glucuronidase (CD6168_GLC_GLCAASE)
   CD6168 Glucuronide + Water => CD6168 + D-glucuronate + 2 proton  (cytosol)
   Genes: 1116164.3.1909_56.peg

61. Chloramphenicol 3-Glucuronide beta-glucuronidase (CHLPHNCL_GLC_GLCAASE)
   Chloramphenicol 3-Glucuronide + Water => Chloramphenicol + D-glucuronate  (cytosol)
   Genes: 1116164.3.1909_56.peg

62. Carboxycelecoxib Glucuronide beta-glucuronidase (CLCXB_C_GLC_GLCAASE)
   Carboxycelecoxib Glucuronide + Water => Carboxycelecoxib + D-glucuronate + proton  (cytosol)
   Genes: 1116164.3.1909_56.peg

63. Celecoxib Glucuronide beta-glucuronidase (CLCXB_GLC_GLCAASE)
   Celecoxib Glucuronide + Water => Celecoxib + D-glucuronate  (cytosol)
   Genes: 1116164.3.1909_56.peg

64. Clopidogrel Acyl-Beta-D-Glucuronide beta-glucuronidase (CLOBI_GLC_GLCAASE)
   Clopidogrel Acyl-Beta-D-Glucuronide + Water => Clopidogrel Carboxylic Acid + D-glucuronate  (cytosol)
   Genes: 1116164.3.1909_56.peg

65. cerivastatin-M1-glucuronide beta-glucuronidase (CVM1GLUC_GLCAASE)
   cerivastatin-M1-glucuronide + Water => cerivastatin-M1 + D-glucuronate  (cytosol)
   Genes: 1116164.3.1909_56.peg

66. cerivastatin-M23-glucuronide beta-glucuronidase (CVM23GLUC_GLCAASE)
   cerivastatin-M23-glucuronide + Water => cerivastatin-M23 + D-glucuronate  (cytosol)
   Genes: 1116164.3.1909_56.peg

67. Clonazepam Microbiota nitroreduction, periplasmatic (CZP_NRepp)
   Clonazepam [periplasm] + 3 proton [cytosol] + 3 Nicotinamide adenine dinucleotide phosphate - reduced [cytosol] <=> 7-Aminoclonazepam [periplasm] + 2 Water [cytosol] + 3 Nicotinamide adenine dinucleotide phosphate [cytosol]

68. Deaminated Amiodarone Glucuronide (M14) beta-glucuronidase (DAA_GLC_GLCAASE)
   Deaminated Amiodarone Glucuronide (M14) + Water => Deaminated Amiodarone (M5) + D-glucuronate  (cytosol)
   Genes: 1116164.3.1909_56.peg

69. Diclofenac Acyl Glucuronide beta-glucuronidase (DCF_GLC_GLCAASE)
   Diclofenac Acyl Glucuronide + Water => Diclofenac + D-glucuronate + proton  (cytosol)
   Genes: 1116164.3.1909_56.peg

70. Di-N-Desethylamiodarone Glucuronide Conjugate (DDEA_Glc) beta-glucuronidase (DDEA_GLC_GLCAASE)
   Di-N-Desethylamiodarone Glucuronide Conjugate (DDEA_Glc) + Water => Di-N-Desethylamiodarone (DDEA) + D-glucuronate  (cytosol)
   Genes: 1116164.3.1909_56.peg

71. Desmethylastemozole Glucuronide beta-glucuronidase (DES_ASTZL_GLC_GLCAASE)
   Desmethylastemozole Glucuronide + Water => Desmethylastemizole + D-glucuronate  (cytosol)
   Genes: 1116164.3.1909_56.peg

72. Digoxin 16-Glucuronide beta-glucuronidase (DIGOXIN_GLC_GLCAASE)
   Digoxin 16-Glucuronide + Water => Digoxin + D-glucuronate + proton  (cytosol)
   Genes: 1116164.3.1909_56.peg

73. Deleobuvir Glucuronide beta-glucuronidase (DLB_GLC_GLCAASE)
   Deleobuvir Glucuronide + Water => Deleobuvir + D-glucuronate + 2 proton  (cytosol)
   Genes: 1116164.3.1909_56.peg

74. Donepezil Metabolite M11 beta-glucuronidase (DNPZ_M11_GLCAASE)
   Donepezil Metabolite M11 + Water => 6-O-Desmethyldonepezil + D-glucuronate  (cytosol)
   Genes: 1116164.3.1909_56.peg

75. Donepezil Metabolite M12 beta-glucuronidase (DNPZ_M12_GLCAASE)
   Donepezil Metabolite M12 + Water => 5-O-Desmethyl Donepezil + D-glucuronate  (cytosol)
   Genes: 1116164.3.1909_56.peg

76. Donepezil Metabolite M13 beta-glucuronidase (DNPZ_M13_GLCAASE)
   Donepezil Metabolite M13 + Water => Donepezil Metabolite M9 + D-glucuronate  (cytosol)
   Genes: 1116164.3.1909_56.peg

77. Donepezil Metabolite M14 beta-glucuronidase (DNPZ_M14_GLCAASE)
   Donepezil Metabolite M14 + Water => Donepezil Metabolite M9 + D-glucuronate  (cytosol)
   Genes: 1116164.3.1909_56.peg

78. Etravarine Dihydroxylated Glucuronide beta-glucuronidase (DOH_ETR_GLC_GLCAASE)
   Etravarine Dihydroxylated Glucuronide + Water => Etravarine Dihydroxylated (M4, M5, M6) + D-glucuronate + proton  (cytosol)
   Genes: 1116164.3.1909_56.peg

79. Dihydroxyvoriconazole Glucuronide beta-glucuronidase (DOH_VCZ_GLC_GLCAASE)
   Dihydroxyvoriconazole Glucuronide + Water => Dihydroxyvoriconazole + D-glucuronate + proton  (cytosol)
   Genes: 1116164.3.1909_56.peg

80. Dextrorphan O-Glucuronide beta-glucuronidase (DXO_GLC_GLCAASE)
   Dextrorphan O-Glucuronide + Water => Dextrorphan + D-glucuronate + proton  (cytosol)
   Genes: 1116164.3.1909_56.peg

81. Efavirenz Glucuronide beta-glucuronidase (EFV_GLC_GLCAASE)
   Efavirenz Glucuronide + Water => Efavirenz + D-glucuronate + proton  (cytosol)
   Genes: 1116164.3.1909_56.peg

82. Eltrombopag Glucuronide (M2) beta-glucuronidase (ELTR_GLC_GLCAASE)
   Eltrombopag Glucuronide (M2) + Water => Eltrombopag + D-glucuronate + proton  (cytosol)
   Genes: 1116164.3.1909_56.peg

83. Eltrombopag M4 (Glucuronide Conjugate) beta-glucuronidase (ELTR_M4_GLCAASE)
   Eltrombopag M4 (Glucuronide Conjugate) + Water => D-glucuronate + proton + Sb_Y (Intermediate Of M4)  (cytosol)
   Genes: 1116164.3.1909_56.peg

84. Estradiol-17-glucuronide beta-glucuronidase (ESTRADIOLGLC_GLCAASE)
   17beta-estradiol 3-glucosiduronic acid + Water => Estradiol c + D-glucuronate + proton  (cytosol)
   Genes: 1116164.3.1909_56.peg

85. Estriol-16-glucuronide beta-glucuronidase (ESTRIOLGLC_GLCAASE)
   16-Glucuronide-estriol + Water => Estriol c + D-glucuronate + proton  (cytosol)
   Genes: 1116164.3.1909_56.peg

86. Estrone-3-glucuronide beta-glucuronidase (ESTRONEGLC_GLCAASE)
   estrone 3-glucosiduronic acid + Water => Estrone cytosol + D-glucuronate + proton  (cytosol)
   Genes: 1116164.3.1909_56.peg

87. Ezetimibe Glucuronide beta-glucuronidase (EZTMB_GLC_GLCAASE)
   Ezetimibe Glucuronide + Water => Ezetimibe + D-glucuronate  (cytosol)
   Genes: 1116164.3.1909_56.peg

88. Cytosine Deaminase (5-Fluorocytosine) (FCSND)
   5-Fluorocytosine + Water + proton => 5-Fluorouracil + Ammonium  (cytosol)
   Genes: 1116164.3.719.peg

89. Cytosine Deaminase (5-Fluorocytosine), periplasmatic (FCSNDepp)
   5-Fluorocytosine + Water + proton => 5-Fluorouracil + Ammonium  (periplasm)

90. fluvstatin-glucuronide beta-glucuronidase (FVSGLUC_GLCAASE)
   fluvstatin-glucuronide + Water => fluvastatin + D-glucuronate  (cytosol)
   Genes: 1116164.3.1909_56.peg

91. des-isopropyl-dihydro-fluvastatin-tetranor-glucuronide beta-glucuronidase (FVSTETGLU_GLCAASE)
   des-isopropyl-dihydro-fluvastatin-tetranor-glucuronide + Water => des-isopropyl-dihydro-fluvastatin-tetranor + D-glucuronate  (cytosol)
   Genes: 1116164.3.1909_56.peg

92. Galantamine Glucuronide beta-glucuronidase (GLTMN_GLC_GLCAASE)
   Galantamine Glucuronide + Water => D-glucuronate + Galantamine  (cytosol)
   Genes: 1116164.3.1909_56.peg

93. Gemfibrozil 1-O-Beta-Glucuronide beta-glucuronidase (GMFL_GLC_GLCAASE)
   Gemfibrozil 1-O-Beta-Glucuronide + Water => D-glucuronate + Gemfibrozil + proton  (cytosol)
   Genes: 1116164.3.1909_56.peg

94. M3 Glucuronide beta-glucuronidase (GMFL_MIII_GLC_GLCAASE)
   M3 Glucuronide + Water => D-glucuronate + Gemfibrozil M3 (Benzoic Acid Metabolite) + proton  (cytosol)
   Genes: 1116164.3.1909_56.peg